Fructose and mannose metabolism in Tepidanaerobacter acetatoxydans (strain DSM 21804 / JCM 16047 / Re1)
Subsystem of Path2Models BMID000000142688, a genome-scale metabolic model of Tepidanaerobacter acetatoxydans (strain DSM 21804 / JCM 16047 / Re1). It holds 18 reactions and 42 genes.
The model assigns no subsystems; reactions are grouped by the KEGG pathway of their KEGG reaction, so a group may be only a fragment of its pathway. Arrows are two-way because the pipeline did not curate directions.

reaction | equation | compartment | EC | gene rule | PMID
D-fructose-1,6-bisphosphate D-glyceraldehyde-3-phosphate-lyase (glycerone-phosphate-forming) | D-fructofuranose 1,6-bisphosphate(4-) <=> D-glyceraldehyde 3-phosphate + glycerone phosphate | intracellular | 4.1.2.13 | TEPIRE1_19350 or TEPIRE1_19630 or TEPIRE1_24650 or TEPIRE1_29370 or TEPIRE1_2980 | -
D-glyceraldehyde-3-phosphate aldose-ketose-isomerase | glycerone phosphate <=> D-glyceraldehyde 3-phosphate | intracellular | 5.3.1.1 | TEPIRE1_22720 or TEPIRE1_25500 | -
D-Fructose 1-phosphate D-glyceraldehyde-3-phosphate-lyase | D-glyceraldehyde + glycerone phosphate <=> D-fructofuranose 1-phosphate(2-) | intracellular | 4.1.2.13 | TEPIRE1_19350 or TEPIRE1_19630 or TEPIRE1_24650 or TEPIRE1_29370 or TEPIRE1_2980 | -
Protein-N(pai)-phosphohistidine:sugar N(pai)-phosphotransferase | 2 H(+) + Protein histidine + D-fructofuranose 1-phosphate(2-) <=> beta-D-fructofuranose + Protein N(pi)-phospho-L-histidine | intracellular | 2.7.1.69 | TEPIRE1_29710 | -
Protein-N(pai)-phosphohistidine:sugar N(pai)-phosphotransferase | 2 H(+) + Protein histidine + D-sorbitol-6-phosphate <=> D-mannitol + Protein N(pi)-phospho-L-histidine | intracellular | 2.7.1.69 | TEPIRE1_24230 or TEPIRE1_24250 | -
Protein-N(pai)-phosphohistidine:sugar N(pai)-phosphotransferase | 2 H(+) + D-mannopyranose 6-phosphate(2-) + Protein histidine <=> D-mannopyranose + Protein N(pi)-phospho-L-histidine | intracellular | 2.7.1.69 | TEPIRE1_19480 or TEPIRE1_19490 or TEPIRE1_19510 or TEPIRE1_19540 or TEPIRE1_19910 or TEPIRE1_19920 or TEPIRE1_19930 or TEPIRE1_29320 or TEPIRE1_29330 or TEPIRE1_29340 or TEPIRE1_29350 or TEPIRE1_3000 or TEPIRE1_3010 or TEPIRE1_3020 or TEPIRE1_3030 or TEPIRE1_17910 | -
Protein-N(pai)-phosphohistidine:sugar N(pai)-phosphotransferase | 2 H(+) + D-glucitol 6-phosphate + Protein histidine <=> D-glucitol + Protein N(pi)-phospho-L-histidine | intracellular | 2.7.1.69 | TEPIRE1_11240 or TEPIRE1_21420 or TEPIRE1_21450 or TEPIRE1_7100 or TEPIRE1_7110 or TEPIRE1_7120 | -
ATP:D-mannose 6-phosphotransferase | H(+) + D-mannopyranose 6-phosphate(2-) + ADP <=> D-mannopyranose + ATP | intracellular | 2.7.1.1, 2.7.1.7 | TEPIRE1_17910 or TEPIRE1_19480 or TEPIRE1_19490 or TEPIRE1_19510 or TEPIRE1_19540 or TEPIRE1_19910 or TEPIRE1_19920 or TEPIRE1_19930 or TEPIRE1_29320 or TEPIRE1_29330 or TEPIRE1_29340 or TEPIRE1_29350 or TEPIRE1_3000 or TEPIRE1_3010 or TEPIRE1_3020 or TEPIRE1_3030 | -
alpha-D-Glucose aldose-ketose-isomerase | alpha-D-glucose <=> beta-D-fructofuranose | intracellular | 5.3.1.5 | TEPIRE1_4830 | -
ATP:D-fructose 6-phosphotransferase | H(+) + ADP + beta-D-fructofuranose 6-phosphate(2-) <=> beta-D-fructofuranose + ATP | intracellular | 2.7.1.1, 2.7.1.4 | TEPIRE1_17910 | -
ATP:D-fructose 1-phosphotransferase | H(+) + ADP + D-fructofuranose 1-phosphate(2-) <=> beta-D-fructofuranose + ATP | intracellular | 2.7.1.3 | TEPIRE1_29710 | -
ATP:D-fructose-1-phosphate 6-phosphotransferase | H(+) + D-fructofuranose 1,6-bisphosphate(4-) + ADP <=> ATP + D-fructofuranose 1-phosphate(2-) | intracellular | 2.7.1.56 | TEPIRE1_29730 | -
L-Fuculose-1-phosphate lactaldehyde-lyase | (S)-lactaldehyde + glycerone phosphate <=> L-fuculose 1-phosphate(2-) | intracellular | 4.1.2.17 | TEPIRE1_4810 or TEPIRE1_6820 | -
ATP:D-fructose-6-phosphate 1-phosphotransferase | H(+) + D-fructofuranose 1,6-bisphosphate(4-) + ADP <=> ATP + beta-D-fructofuranose 6-phosphate(2-) | intracellular | 2.7.1.11 | TEPIRE1_25420 or TEPIRE1_5330 or TEPIRE1_7940 or TEPIRE1_19630 | -
D-Fructose-1,6-bisphosphate 1-phosphohydrolase | H2O + D-fructofuranose 1,6-bisphosphate(4-) <=> beta-D-fructofuranose 6-phosphate(2-) + phosphate | intracellular | 3.1.3.11 | TEPIRE1_19630 or TEPIRE1_25420 or TEPIRE1_5330 or TEPIRE1_7940 | -
D-mannose-6-phosphate aldose-ketose-isomerase | beta-D-fructofuranose 6-phosphate(2-) <=> D-mannopyranose 6-phosphate(2-) | intracellular | 5.3.1.8 | TEPIRE1_7680 or TEPIRE1_8350 | -
D-mannose 6-phosphate 1,6-phosphomutase | alpha-D-mannose 1-phosphate(2-) <=> D-mannopyranose 6-phosphate(2-) | intracellular | 5.4.2.8 | TEPIRE1_7290 | -
diphosphate:D-fructose-6-phosphate 1-phosphotransferase | H(+) + D-fructofuranose 1,6-bisphosphate(4-) + phosphate <=> diphosphate(3-) + beta-D-fructofuranose 6-phosphate(2-) | intracellular | 2.7.1.90 | TEPIRE1_19630 or TEPIRE1_25420 or TEPIRE1_5330 or TEPIRE1_7940 | -

Genes: TEPIRE1_19350, TEPIRE1_19630, TEPIRE1_24650, TEPIRE1_29370, TEPIRE1_2980, TEPIRE1_22720, TEPIRE1_25500, TEPIRE1_25420, TEPIRE1_5330, TEPIRE1_7940, TEPIRE1_29710, TEPIRE1_4830, TEPIRE1_24230, TEPIRE1_24250, TEPIRE1_17910, TEPIRE1_19480, TEPIRE1_19490, TEPIRE1_19510, TEPIRE1_19540, TEPIRE1_19910, TEPIRE1_19920, TEPIRE1_19930, TEPIRE1_29320, TEPIRE1_29330, TEPIRE1_29340, TEPIRE1_29350, TEPIRE1_3000, TEPIRE1_3010, TEPIRE1_3020, TEPIRE1_3030, TEPIRE1_7680, TEPIRE1_8350, TEPIRE1_7290, TEPIRE1_11240, TEPIRE1_21420, TEPIRE1_21450, TEPIRE1_7100, TEPIRE1_7110, TEPIRE1_7120, TEPIRE1_29730, TEPIRE1_4810, TEPIRE1_6820